Cardiolipin Biosynthesis CL(i-14:0/16:0/20:0/a-21:0) (SMP0235731)

Organism: Homo sapiens
Category: Metabolite Pathway / Metabolic

Summary:
Cardiolipin (CL) is an important component of the inner mitochondrial membrane where it constitutes about 20% of the total lipid composition. It is essential for the optimal function of numerous enzymes that are involved in mitochondrial energy metabolism (Wikipedia). Cardiolipin biosynthesis occurs mainly in the mitochondria, but there also exists an alternative synthesis route for CDP-diacylglycerol that takes place in the endoplasmic reticulum. This second route may supplement this pathway. All membrane-localized enzymes are coloured dark green in the image. First, dihydroxyacetone phosphate (or glycerone phosphate) from glycolysis is used by the cytosolic enzyme glycerol-3-phosphate dehydrogenase [NAD(+)] to synthesize sn-glycerol 3-phosphate. Second, the mitochondrial outer membrane enzyme glycerol-3-phosphate acyltransferase esterifies an acyl-group to the sn-1 position of sn-glycerol 3-phosphate to form 1-acyl-sn-glycerol 3-phosphate (lysophosphatidic acid or LPA). Third, the enzyme 1-acyl-sn-glycerol-3-phosphate acyltransferase converts LPA into phosphatidic acid (PA or 1,2-diacyl-sn-glycerol 3-phosphate) by esterifying an acyl-group to the sn-2 position of the glycerol backbone. PA is then transferred to the inner mitochondrial membrane to continue cardiolipin synthesis. Fourth, magnesium-dependent phosphatidate cytidylyltransferase catalyzes the conversion of PA into CDP-diacylglycerol. Fifth, CDP-diacylglycerol--glycerol-3-phosphate 3-phosphatidyltransferase synthesizes phosphatidylglycerophosphate (PGP). Sixth, phosphatidylglycerophosphatase and protein-tyrosine phosphatase dephosphorylates PGP to form phosphatidylglycerol (PG). Last, cardiolipin synthase catalyzes the synthesis of cardiolipin by transferring a phosphatidyl group from a second CDP-diacylglycerol to PG. It requires a divalent metal cation cofactor.

Reactions among these elements:
1. Dihydroxyacetone phosphate + NADH => Glycerol 3-phosphate + NAD; enzyme: Glycerol-3-phosphate dehydrogenase [NAD(+)], cytoplasmic (GPD1)
2. Isotetradecanoyl-CoA + Glycerol 3-phosphate => Coenzyme A + LysoPA(i-14:0/0:0); enzyme: Glycerol-3-phosphate acyltransferase (GPAM)

Proteins:
Glycerol-3-phosphate dehydrogenase [NAD(+)], cytoplasmic (GPD1, P21695); 1-Acyl-sn-glycerol-3-phosphate acyltransferase epsilon (AGPAT5, Q9NUQ2); Phosphatidate cytidylyltransferase 2 (CDS2, O95674); CDP-diacylglycerol--glycerol-3-phosphate 3-phosphatidyltransferase, mitochondrial (PGS1, Q32NB8); Phosphatidylglycerophosphatase and protein-tyrosine phosphatase 1 (PTPMT1, Q8WUK0); Cardiolipin synthase (CRLS1, Q9UJA2); Glycerol-3-phosphate acyltransferase

Genes in the diagram:
GPAM

Metabolites:
Coenzyme A; Cytidine monophosphate; Cytidine triphosphate; Dihydroxyacetone phosphate; Glycerol 3-phosphate; Hydrogen Ion; Isotetradecanoyl-CoA; LysoPA(i-14:0/0:0); NAD; NADH; PG(16:0/16:0); Phosphate; Pyrophosphate; Water

References:
PMID 16678169, PMID 21173190, PMID 22409430, PMID 18238778, PMID 24549054, PMID 7772607, PMID 14702039, PMID 17974005